Cardiolipin Biosynthesis CL(16:0/18:1(9Z)/22:5(4Z,7Z,10Z,13Z,16Z)/18:2(9Z,12Z)) (SMP0206310)

Organism: Homo sapiens
Category: Metabolite Pathway / Metabolic

Description:
Cardiolipin (CL) is an important component of the inner mitochondrial membrane where it constitutes about 20% of the total lipid composition. It is essential for the optimal function of numerous enzymes that are involved in mitochondrial energy metabolism (Wikipedia). Cardiolipin biosynthesis occurs mainly in the mitochondria, but there also exists an alternative synthesis route for CDP-diacylglycerol that takes place in the endoplasmic reticulum. This second route may supplement this pathway. All membrane-localized enzymes are coloured dark green in the image. First, dihydroxyacetone phosphate (or glycerone phosphate) from glycolysis is used by the cytosolic enzyme glycerol-3-phosphate dehydrogenase [NAD(+)] to synthesize sn-glycerol 3-phosphate. Second, the mitochondrial outer membrane enzyme glycerol-3-phosphate acyltransferase esterifies an acyl-group to the sn-1 position of sn-glycerol 3-phosphate to form 1-acyl-sn-glycerol 3-phosphate (lysophosphatidic acid or LPA). Third, the enzyme 1-acyl-sn-glycerol-3-phosphate acyltransferase converts LPA into phosphatidic acid (PA or 1,2-diacyl-sn-glycerol 3-phosphate) by esterifying an acyl-group to the sn-2 position of the glycerol backbone. PA is then transferred to the inner mitochondrial membrane to continue cardiolipin synthesis. Fourth, magnesium-dependent phosphatidate cytidylyltransferase catalyzes the conversion of PA into CDP-diacylglycerol. Fifth, CDP-diacylglycerol--glycerol-3-phosphate 3-phosphatidyltransferase synthesizes phosphatidylglycerophosphate (PGP). Sixth, phosphatidylglycerophosphatase and protein-tyrosine phosphatase dephosphorylates PGP to form phosphatidylglycerol (PG). Last, cardiolipin synthase catalyzes the synthesis of cardiolipin by transferring a phosphatidyl group from a second CDP-diacylglycerol to PG. It requires a divalent metal cation cofactor.

Reactions among these elements:
1. Dihydroxyacetone phosphate + NADH => Glycerol 3-phosphate + NAD; catalysed by Glycerol-3-phosphate dehydrogenase [NAD(+)], cytoplasmic (GPD1)
2. LysoPA(16:0/0:0) + Oleoyl-CoA => PA(16:0/18:1(9Z)) + Coenzyme A; catalysed by 1-Acyl-sn-glycerol-3-phosphate acyltransferase epsilon (AGPAT5)
3. Cytidine triphosphate + PA(16:0/18:1(9Z)) => Pyrophosphate + CDP-DG(16:0/18:1(9Z)); catalysed by Phosphatidate cytidylyltransferase 2 (CDS2)
4. CDP-DG(16:0/18:1(9Z)) + Glycerol 3-phosphate => PGP(16:0/18:1(9Z)) + Cytidine monophosphate; catalysed by CDP-diacylglycerol--glycerol-3-phosphate 3-phosphatidyltransferase, mitochondrial (PGS1)

Proteins:
Glycerol-3-phosphate dehydrogenase [NAD(+)], cytoplasmic (GPD1, P21695); 1-Acyl-sn-glycerol-3-phosphate acyltransferase epsilon (AGPAT5, Q9NUQ2); Phosphatidate cytidylyltransferase 2 (CDS2, O95674); CDP-diacylglycerol--glycerol-3-phosphate 3-phosphatidyltransferase, mitochondrial (PGS1, Q32NB8); Phosphatidylglycerophosphatase and protein-tyrosine phosphatase 1 (PTPMT1, Q8WUK0); Cardiolipin synthase (CRLS1, Q9UJA2); Glycerol-3-phosphate acyltransferase

Genes in the diagram:
GPAM

Metabolites:
CDP-DG(16:0/18:1(9Z)); CDP-DG(22:5(4Z,7Z,10Z,13Z,16Z)/18:2(9Z,12Z)); Coenzyme A; Cytidine monophosphate; Cytidine triphosphate; Dihydroxyacetone phosphate; Glycerol 3-phosphate; Hydrogen Ion; LysoPA(16:0/0:0); NAD; NADH; Oleoyl-CoA; PA(16:0/18:1(9Z)); PG(16:0/16:0); PGP(16:0/18:1(9Z)); Phosphate; Pyrophosphate; Water

References:
PMID 16678169, PMID 21173190, PMID 22409430, PMID 16460752, PMID 24549054, PMID 7772607, PMID 14702039, PMID 17974005